One subsystem of SRR9206184.asm1 (Gibbons-Lab/2021_microbiome_course_data), a genome-scale metabolic model of an organism or community that the file does not name: 3 reactions and 3 genes.
The model file names no subsystems; reactions are grouped by the subsystem or pathway that their identifiers have in BiGG, VMH, KEGG or MetaCyc, so a group may be only a fragment of its pathway.

1. Alpha-N-arabinofuranosidase
   Alpha-L-Arabinan (3 subunits) + 2 H2O -> 3 L-Arabinose  (extracellular space)
   Genes: k141_36_65
   MetaNetX MNXR95166

2. Arabinose reductase, EC 1.1.1.2, 1.1.1.21
   L-Arabinose + H+ + NADPH -> L Arabinitol + NADP+  (cytosol)
   Genes: k141_49_128
   MetaNetX MNXR95911

3. D-ribulokinase (D-ribulose), EC 2.7.1.16, 2.7.1.47
   ATP + D-Ribulose -> ADP + H+ + D-Ribulose 5-phosphate  (cytosol)
   Genes: k141_115_18
   Rhea 17601, 17602; KEGG R01526; MetaNetX MNXR103432

Subsystem: Pentose and glucuronate interconversions